Reactions with no subsystem in Corynebacterium diphtheriae (strain HC01) (part 1 of 4)
Subsystem of Path2Models BMID000000141628, a genome-scale metabolic model of Corynebacterium diphtheriae (strain HC01). It holds 618 reactions and 305 genes.

- H2O + cystathionine <=> homocysteine zwitterion + NH4(+) + pyruvate in the intracellular. Cystathionine L-homocysteine-lyase (deaminating) (EC 4.4.1.8), encoded by CDHC01_1672.
- H(+) + 2 L-methionine zwitterion <=> S-methyl-L-methionine zwitterion + homocysteine zwitterion in the intracellular. MNXR2930_i (EC 2.1.1.10), encoded by MetaCyc_GHQ6_2114_MONOMER.
- H(+) + diphosphate(3-) + N-acetylmuramoyl-L-alanyl-D-isoglutaminyl-N-(β-D-asparaginyl)-L-lysyl-D-alanyl-D-alanine-diphosphoundecaprenyl-N-acetylglucosamine + AMP <=> N-acetylmuramoyl-L-alanyl-D-isoglutaminyl-N-(β-D-asparatyl)-L-lysyl-D-alanyl-D-alanine-diphosphoundecaprenyl-N-acetylglucosamine + NH4(+) + ATP in the intracellular. MNXR21397_i (EC 6.3.1.-), encoded by MetaCyc_GHQ6_1603_MONOMER.
- 7 H(+) + nitrite + 6 a reduced c-type cytochrome <=> NH4(+) + 2 H2O + 6 ferricytochrome c in the intracellular. MNXR61471_i (EC 1.7.2.2), no gene assigned.
- 2 a reduced c-type cytochrome + L-glutamine residue <=> an ubiquinol + 2 ferricytochrome c in the intracellular. MNXR61449_i (EC 1.10.2.2), encoded by MetaCyc_GHQ6_1597_MONOMER or MetaCyc_GHQ6_1599_MONOMER.
- H2O + pyruvate + L-glutamine residue <=> CO(2) + an ubiquinol + acetate in the intracellular. MNXR62394_i (EC 1.2.5.1), encoded by MetaCyc_GHQ6_1661_MONOMER or MetaCyc_GHQ6_1912_MONOMER.
- (S)-dihydroorotate + L-glutamine residue <=> an ubiquinol + orotate in the intracellular. MNXR63948_i (EC 1.3.5.2, 1.3.99.11), encoded by MetaCyc_GHQ6_1226_MONOMER.
- nitrite + H2O + L-glutamine residue <=> an ubiquinol + nitrate in the intracellular. MNXR63940_i (EC 1.7.99.4), encoded by MetaCyc_GHQ6_456_MONOMER or MetaCyc_GHQ6_457_MONOMER or MetaCyc_GHQ6_458_MONOMER or MetaCyc_GHQ6_459_MONOMER.
- H(+) + NADH(2-) + L-glutamine residue <=> an ubiquinol + NAD(+) in the intracellular. MNXR63912_i (EC 1.6.5.3, 1.6.5.9), encoded by MetaCyc_GHQ6_1178_MONOMER.
- L-glutamine residue + sn-glycerol 3-phosphate(2-) <=> an ubiquinol + glycerone phosphate in the intracellular. MNXR63900_i (EC 1.1.5.3), encoded by MetaCyc_GHQ6_2186_MONOMER.
- 5 H(+) + NADH(2-) + L-glutamine residue <=> 4 H(+) + an ubiquinol + NAD(+) in the intracellular. MNXR62045_i (EC 1.6.5.3), encoded by MetaCyc_GHQ6_1178_MONOMER.
- succinate(2-) + L-glutamine residue <=> an ubiquinol + fumarate(2-) in the intracellular. MNXR64189_i (EC 1.3.5.1), encoded by MetaCyc_GHQ6_324_MONOMER or MetaCyc_GHQ6_325_MONOMER.
- ethanol + L-glutamine residue <=> an ubiquinol + acetaldehyde in the intracellular. MNXR62271_i (EC 1.1.5.5), encoded by MetaCyc_GHQ6_2063_MONOMER.
- 4-fluoro-L-threonine zwitterion + acetaldehyde <=> L-threonine zwitterion + fluoroacetaldehyde in the intracellular. fluoroacetaldehyde:L-threonine aldehydetransferase (EC 2.2.1.8), no gene assigned.
- H2O + fluoroacetaldehyde + NAD(+) <=> 2 H(+) + NADH(2-) + fluoroacetate in the intracellular. fluoroacetaldehyde:NAD+ oxidoreductase (EC 1.2.1.69), no gene assigned.
- CoA + pyruvate + NAD(+) <=> NADH(2-) + CO(2) + acetyl-CoA(4-) in the intracellular. pyruvate:NAD+ 2-oxidoreductase (CoA-acetylating) (EC 1.2.1.-, 1.2.1.51, 1.2.4.1, 1.8.1.4, 2.3.1.12), encoded by CDHC01_0308 or CDHC01_0321 or CDHC01_0585 or CDHC01_1623 or MetaCyc_GHQ6_1661_MONOMER or MetaCyc_GHQ6_1912_MONOMER.
- acetyl-CoA(4-) + Carboxybiotin-carboxyl-carrier protein <=> malonyl-CoA(5-) + Holo-[carboxylase] in the intracellular. Acetyl-CoA:carbon-dioxide ligase (ADP-forming) (EC 6.4.1.2), encoded by CDHC01_0714 or CDHC01_0589.
- ATP + bicarbonate + Holo-[carboxylase] <=> Carboxybiotin-carboxyl-carrier protein + ADP + phosphate in the intracellular. biotin-carboxyl-carrier-protein:carbon-dioxide ligase (ADP-forming) (EC 6.3.4.14), encoded by CDHC01_0589 or CDHC01_0714.
- CoA + 3-oxo-5,6-dehydrosuberyl-CoA <=> acetyl-CoA(4-) + 2,3-dehydroadipyl-CoA in the intracellular. MNXR63950_i (EC 2.3.1.16, 2.3.1.n11), no gene assigned.
- H2O + 2,3-dehydroadipyl-CoA <=> 3-hydroxyadipyl-CoA in the intracellular. MNXR63951_i (EC 4.2.1.17), encoded by MetaCyc_GHQ6_738_MONOMER or MetaCyc_GHQ6_821_MONOMER.
- CoA + 3-oxoadipyl-CoA(5-) <=> acetyl-CoA(4-) + succinyl-CoA in the intracellular. MNXR63213_i (EC 2.3.1.174), no gene assigned.
- H(+) + a [2-oxoglutarate dehydrogenase E2 protein] N6-dihydrolipoyl-L-lysine + succinyl-CoA <=> CoA + a [2-oxoglutarate dehydrogenase E2 protein] N6-S-succinyldihydrolipoyl-L-lysine in the intracellular. MNXR63852_i (EC 2.3.1.61), encoded by MetaCyc_GHQ6_934_MONOMER.
- 2 H(+) + a [2-oxoglutarate dehydrogenase E2 protein] N6-lipoyl-L-lysine + 2-oxoglutarate <=> a [2-oxoglutarate dehydrogenase E2 protein] N6-S-succinyldihydrolipoyl-L-lysine + CO(2) in the intracellular. MNXR19607_i (EC 1.2.4.2), encoded by MetaCyc_GHQ6_696_MONOMER or MetaCyc_GHQ6_934_MONOMER.
- CoA + 2-oxoglutarate + NAD(+) <=> NADH(2-) + CO(2) + succinyl-CoA(5-) in the intracellular. 2-Oxoglutarate dehydrogenase complex (EC 1.2.1.52, 1.2.4.2, 1.8.1.4, 2.3.1.61), encoded by CDHC01_0308 or CDHC01_0585 or CDHC01_1575.
- 2 H(+) + 2-oxoglutarate + Enzyme N6-(lipoyl)lysine <=> CO(2) + [Dihydrolipoyllysine-residue succinyltransferase] S-succinyldihydrolipoyllysine in the intracellular. 2-oxoglutarate:[dihydrolipoyllysine-residue succinyltransferase]-lipoyllysine 2-oxidoreductase (decarboxylating, acceptor-succinylating) (EC 1.2.4.2), encoded by CDHC01_0308 or CDHC01_0585 or CDHC01_1575.
- NAD(+) + (2R,3S)-3-isopropylmalate(2-) <=> NADH(2-) + CO(2) + 4-methyl-2-oxopentanoate in the intracellular. RXN-13158.c (EC 1.1.1.85), encoded by CDHC01_1015 or MetaCyc_GHQ6_1040_MONOMER.
- H(+) + 3-methyl-2-oxobutanoate <=> CO(2) + isobutyraldehyde in the intracellular. MNXR22886_i (EC 4.1.1.72), encoded by MetaCyc_GHQ6_1033_MONOMER.
- H(+) + NADH(2-) + isobutyraldehyde <=> isobutanol + NAD(+) in the intracellular. MNXR22890_i (EC 1.1.1.1), encoded by MetaCyc_GHQ6_2063_MONOMER.
- 3 H(+) + 2 NADH(2-) + L-histidine zwitterion <=> L-histidinol(1+) + H2O + 2 NAD(+) in the intracellular. L-Histidinol:NAD+ oxidoreductase (EC 1.1.1.23), encoded by CDHC01_1504 or MetaCyc_GHQ6_1541_MONOMER.
- DNA + NAD(+) + (deoxynucleotides)(m) <=> AMP + beta-nicotinamide D-ribonucleotide + (deoxynucleotides)(m) in the intracellular. MNXR61938_i (EC 6.5.1.2), encoded by MetaCyc_GHQ6_1012_MONOMER.
- diphosphate(3-) + AMP + deoxyribonucleotide <=> deoxyribonucleotide + ATP + (deoxynucleotides)(m) in the intracellular. MNXR61937_i (EC 6.5.1.1), encoded by MetaCyc_GHQ6_1012_MONOMER.
- H2O + fatty aldehyde + NAD(+) <=> 2 H(+) + NADH(2-) + a 2,3,4-saturated fatty acid in the intracellular. MNXR64144_i (EC 1.2.1.-), no gene assigned.
- H2O + a 2,3,4-saturated fatty acyl CoA <=> H(+) + CoA + a 2,3,4-saturated fatty acid in the intracellular. MNXR64197_i (EC 3.1.2.2), no gene assigned.
- diphosphate(3-) + AMP + a 2,3,4-saturated fatty acyl CoA <=> CoA + ATP + a 2,3,4-saturated fatty acid in the intracellular. MNXR61858_i (EC 6.2.1.3), encoded by MetaCyc_GHQ6_313_MONOMER or MetaCyc_GHQ6_339_MONOMER or MetaCyc_GHQ6_340_MONOMER or MetaCyc_GHQ6_972_MONOMER or MetaCyc_GHQ6_1700_MONOMER or MetaCyc_GHQ6_2139_MONOMER.
- CoA + (S)-3-methyl-2-oxovalerate + NAD(+) <=> NADH(2-) + CO(2) + 2-methylbutanoyl-CoA in the intracellular. (S)-3-methyl-2-oxopentanoate:NAD+ 2-oxidoreductase (CoA-methylbutanoylating) (EC 1.2.1.-, 1.2.1.25), encoded by MetaCyc_GHQ6_322_MONOMER.
- 2-methylbutanoyl-CoA + an [apo BCAA dehydrogenase E2 protein] N6-dihydrolipoyl-L-lysine <=> [lipoamide acyltransferase] N6-S-[2-methylbutanoyl]dihydrolipoyl-L-lysine + CoA in the intracellular. MNXR37192_i (EC 2.3.1.168), no gene assigned.
- (S)-3-methyl-2-oxovalerate + an [apo BCAA dehydrogenase E2 protein] N6-lipoyl-L-lysine <=> [lipoamide acyltransferase] N6-S-[2-methylbutanoyl]dihydrolipoyl-L-lysine + CO(2) in the intracellular. MNXR20554_i (EC 1.2.4.4), no gene assigned.
- H(+) + 2 CoA + CO(2) + salinosporamide A <=> chloroethylmalonyl-CoA + L-3-cyclohex-2'-enylalanine + acetyl-CoA(4-) in the intracellular. MNXR62457_i, encoded by MetaCyc_GHQ6_1962_MONOMER.
- NADH(2-) + 4-chloro-crotonyl-CoA + CO(2) <=> chloroethylmalonyl-CoA + NAD(+) in the intracellular. MNXR21672_i (EC 1.1.1.-), no gene assigned.
- H(+) + NADH(2-) + 2-methylacetoacetyl-CoA(4-) <=> 2-methyl-3-hydroxybutyryl-CoA + NAD(+) in the intracellular. MNXR61443_i (EC 1.1.1.178), encoded by MetaCyc_GHQ6_222_MONOMER.
- H2O + 2-methylbut-2-enoyl-CoA <=> 2-methyl-3-hydroxybutyryl-CoA in the intracellular. MNXR64201_i (EC 4.2.1.17), encoded by MetaCyc_GHQ6_738_MONOMER or MetaCyc_GHQ6_821_MONOMER.
- H(+) + NADH(2-) + 5-chloro-5-deoxy-D-ribono-γ-lactone <=> 5-chloro-5-deoxy-D-ribose + NAD(+) in the intracellular. MNXR21665_i, encoded by MetaCyc_GHQ6_222_MONOMER.
- 5-chloro-5-deoxy-D-ribose + phosphate <=> 5-chloro-5-deoxyribose 1-phosphate + H2O in the intracellular. MNXR21668_i (EC 3.1.3.-), no gene assigned.
- 5'-chloro-5'-deoxyadenosine + phosphate <=> 5-chloro-5-deoxyribose 1-phosphate + adenine in the intracellular. MNXR21667_i (EC 2.4.2.1), encoded by MetaCyc_GHQ6_236_MONOMER.
- H2O + adenosine <=> adenine + aldehydo-D-ribose in the intracellular. MNXR20082_i (EC 3.2.2.7), encoded by MetaCyc_GHQ6_1452_MONOMER.
- H2O + uridine <=> uracil + aldehydo-D-ribose in the intracellular. MNXR6175_i (EC 3.2.2.3), no gene assigned.
- H(+) + ribose-1-arsenate + dihydrolipoate <=> lipoate + aldehydo-D-ribose + arsenite(1-) in the intracellular. MNXR22786_i, encoded by MetaCyc_GHQ6_897_MONOMER.
- H(+) + ADP + D-ribose 5-phosphate <=> aldehydo-D-ribose + ATP in the intracellular. MNXR62118_i (EC 2.7.1.15), encoded by MetaCyc_GHQ6_612_MONOMER.
- H2O + guanosine <=> aldehydo-D-ribose + guanine in the intracellular. MNXR24172_i (EC 3.2.2.1), no gene assigned.
- beta-D-ribose <=> aldehydo-D-ribose in the intracellular. MNXR24255_i, no gene assigned.
- H2O + cytidine <=> aldehydo-D-ribose + cytosine in the intracellular. MNXR5507_i (EC 3.2.2.-), no gene assigned.
- H(+) + CO(2) + succinate(2-) + formaldehyde + cytosine <=> N3-methylcytosine + 2-oxoglutarate + dioxygen in the intracellular. MNXR24376_i (EC 1.14.11.33), encoded by MetaCyc_GHQ6_307_MONOMER.
- CoA + 2-oxoglutarate + NAD(+) <=> NADH(2-) + CO(2) + succinyl-CoA in the intracellular. MNXR61625_i, encoded by MetaCyc_GHQ6_934_MONOMER.
- H2O + (S)-2,3,4,5-tetrahydrodipicolinate(2-) + succinyl-CoA <=> CoA + L-2-succinylamino-6-oxoheptanedioate(3-) in the intracellular. MNXR64196_i (EC 2.3.1.117), encoded by MetaCyc_GHQ6_911_MONOMER.
- acetate + succinyl-CoA <=> acetyl-CoA(4-) + succinate(2-) in the intracellular. MNXR63622_i, encoded by MetaCyc_GHQ6_1871_MONOMER.
- CoA + 2-methylacetoacetyl-CoA(4-) <=> acetyl-CoA(4-) + propanoyl-CoA in the intracellular. MNXR62028_i (EC 2.3.1.9), no gene assigned.
- H(+) + (S)-methylmalonyl-CoA <=> CO(2) + propanoyl-CoA in the intracellular. MNXR62031_i (EC 4.1.1.41), encoded by MetaCyc_GHQ6_617_MONOMER or MetaCyc_GHQ6_2137_MONOMER.
- H(+) + (R)-methylmalonyl-CoA <=> CO(2) + propanoyl-CoA in the intracellular. MNXR63862_i (EC 4.1.1.41), encoded by MetaCyc_GHQ6_617_MONOMER or MetaCyc_GHQ6_2137_MONOMER.
- H(+) + ADP + phosphate + (S)-methylmalonyl-CoA <=> ATP + bicarbonate + propanoyl-CoA in the intracellular. MNXR62080_i (EC 6.4.1.3), encoded by MetaCyc_GHQ6_617_MONOMER or MetaCyc_GHQ6_2137_MONOMER.
- H(+) + a carboxylated-biotinylated [BCCP dimer] + ADP + phosphate <=> ATP + bicarbonate + a biotinylated [BCCP dimer] in the intracellular. MNXR20175_i (EC 6.3.4.14), no gene assigned.
- 2 H(+) + carbamoyl phosphate(2-) + 2 ADP + phosphate <=> NH4(+) + 2 ATP + bicarbonate in the intracellular. R07641 (EC 6.3.4.16, 6.3.5.5), encoded by MetaCyc_GHQ6_1293_MONOMER or MetaCyc_GHQ6_1294_MONOMER.
- H(+) + ADP + phosphate + malonyl-CoA <=> acetyl-CoA(4-) + ATP + bicarbonate in the intracellular. MNXR61852_i (EC 6.4.1.2), encoded by MetaCyc_GHQ6_617_MONOMER or MetaCyc_GHQ6_2137_MONOMER.
- H(+) + NADH(2-) + bicarbonate + propanoyl-CoA <=> CoA + H2O + NAD(+) + (S)-methylmalonate semialdehyde in the intracellular. MNXR62331_i (EC 1.2.1.27), encoded by MetaCyc_GHQ6_2149_MONOMER.
- (R)-methylmalonate-semialdehyde <=> (S)-methylmalonate semialdehyde in the intracellular. RXN-14056, no gene assigned.
- H2O + NAD(+) + precorrin-3B <=> H(+) + NADH(2-) + precorrin-3A(7-) + dioxygen in the intracellular. MNXR37261_i (EC 1.14.13.83), no gene assigned.
- H(+) + NADH(2-) + FMNH2 + dioxygen <=> 5,6-dimethylbenzimidazole + D-erythrose 4-phosphate(2-) + unknown + NAD(+) in the intracellular. MNXR23444_i (EC 1.14.99.40), no gene assigned.
- H(+) + NADH(2-) + a [pyruvate dehydrogenase E2 protein] N6-lipoyl-L-lysine <=> a [pyruvate dehydrogenase E2 protein] N6-dihydrolipoyl-L-lysine + NAD(+) in the intracellular. MNXR24110_i (EC 1.8.1.4), encoded by MetaCyc_GHQ6_1661_MONOMER or MetaCyc_GHQ6_1912_MONOMER.
- CoA + a [pyruvate dehydrogenase E2 protein] N6-S-acetyldihydrolipoyl-L-lysine <=> a [pyruvate dehydrogenase E2 protein] N6-dihydrolipoyl-L-lysine + acetyl-CoA(4-) in the intracellular. MNXR24111_i (EC 2.3.1.12), encoded by MetaCyc_GHQ6_1612_MONOMER or MetaCyc_GHQ6_1661_MONOMER or MetaCyc_GHQ6_1912_MONOMER.
- 2 H2O + acetyl-CoA(4-) <=> 5 H(+) + CoA + glyoxylate in the intracellular. MNXR22522_i, no gene assigned.
- H(+) + 2-iminoacetate + H2O <=> NH4(+) + glyoxylate in the intracellular. MNXR62931_i (EC 1.4.3.19), no gene assigned.
- H2O + monocarboxylic acid amide <=> H(+) + NH4(+) + fatty acid anion in the intracellular. Monocarboxylic acid amide amidohydrolase (EC 3.5.1.4), encoded by MetaCyc_GHQ6_2196_MONOMER.
- H2O + acyl-CoA <=> H(+) + CoA + fatty acid anion in the intracellular. Acyl-CoA hydrolase (EC 3.1.2.18, 3.1.2.19, 3.1.2.20), encoded by MetaCyc_GHQ6_1338_MONOMER.
- H2O + an N-acylated aliphatic-L-amino acid <=> fatty acid anion + an aliphatic L-amino acid in the intracellular. MNXR61872_i (EC 3.5.1.14), encoded by MetaCyc_GHQ6_602_MONOMER or MetaCyc_GHQ6_1526_MONOMER.
- H2O + aldehyde + NADP(+) <=> 2 H(+) + NADPH + fatty acid anion in the intracellular. aldehyde:NADP+ oxidoreductase (EC 1.2.1.4, 1.2.1.5), encoded by MetaCyc_GHQ6_2064_MONOMER or MetaCyc_GHQ6_2278_MONOMER.
- H(+) + fatty acid anion + phosphate <=> acyl monophosphate + H2O in the intracellular. Acyl phosphate phosphohydrolase (EC 3.6.1.7), encoded by MetaCyc_GHQ6_1516_MONOMER.
- H(+) + NH4(+) <=> NH4(+) in the intracellular. MNXR24226_i, no gene assigned.
- 4 H(+) + H2O + 4 porphobilinogen(1-) <=> 4 H(+) + 4 NH4(+) + hydroxymethylbilane in the intracellular. MNXR37222_i (EC 2.5.1.61), encoded by MetaCyc_GHQ6_355_MONOMER.
- a [glycine-cleavage complex H protein] N6-aminomethyldihydrolipoyl-L-lysine + (6S)-5,6,7,8-tetrahydrofolate <=> a [glycine-cleavage complex H protein] N6-dihydrolipoyl-L-lysine + NH4(+) + (6R)-5,10-methylenetetrahydrofolate in the intracellular. MNXR20390_i (EC 2.1.2.10), no gene assigned.
- H(+) + NADH(2-) + a [glycine-cleavage complex H protein] N6-lipoyl-L-lysine <=> a [glycine-cleavage complex H protein] N6-dihydrolipoyl-L-lysine + NAD(+) in the intracellular. MNXR23378_i (EC 1.8.1.4), encoded by MetaCyc_GHQ6_322_MONOMER.
- H(+) + NADH(2-) + a [2-oxoglutarate dehydrogenase E2 protein] N6-lipoyl-L-lysine <=> a [2-oxoglutarate dehydrogenase E2 protein] N6-dihydrolipoyl-L-lysine + NAD(+) in the intracellular. MNXR22917_i (EC 1.8.1.4), encoded by MetaCyc_GHQ6_934_MONOMER.
- H(+) + NADH(2-) + 3-[(3aS,4S,5R,7aS)-5-hydroxy-7a-methyl-1-oxo-octahydro-1H-inden-4-yl]-3-oxopropanoyl-CoA <=> NAD(+) + 3-[(3aS,4S,5R,7aS)-5-hydroxy-7a-methyl-1-oxo-octahydro-1H-inden-4-yl]-3-hydroxypropanoyl-CoA in the intracellular. MNXR22345_i (EC 1.1.1.35), no gene assigned.
- H2O + (2E)-3-[(3aS,4S,5R,7aS)-5-hydroxy-7a-methyl-1-oxo-octahydro-1H-inden-4-yl]prop-2-enoyl-CoA <=> 3-[(3aS,4S,5R,7aS)-5-hydroxy-7a-methyl-1-oxo-octahydro-1H-inden-4-yl]-3-hydroxypropanoyl-CoA in the intracellular. MNXR22344_i (EC 4.2.1.-), no gene assigned.
- NAD(+) <=> cyclic ADP-ribose: C15H20N5O13P2 + nicotinamide in the intracellular. RXN-13872, no gene assigned.
- cyclic ADP-ribose: C15H20N5O13P2 + H2O <=> ADP-D-ribose + H(+) in the intracellular. RXN-13873, no gene assigned.
- H(+) + NADH(2-) + a trans-octadec-2-enoyl-[acp] <=> a stearoyl-[acp] + NAD(+) in the intracellular. MNXR23934_i (EC 1.3.1.9), no gene assigned.
- H2O + a stearoyl-[acp] <=> H(+) + stearate + holo-[acyl-carrier protein] in the intracellular. MNXR63775_i (EC 3.1.2.14), no gene assigned.
- a 1,2-diacylglycerol-3-phosphate + holo-[acyl-carrier protein] <=> 1-acyl-sn-glycerol 3-phosphate + acyl-[acyl-carrier protein] in the intracellular. acyl-ACP:1-acyl-sn-glycerol-3-phosphate 2-O-acyltransferase (EC 2.3.1.51), encoded by MetaCyc_GHQ6_1592_MONOMER.
- a 1,2-diacylglycerol-3-phosphate + holo-[acyl-carrier protein] <=> 1-acyl-sn-glycerol 3-phosphate + a 2,3,4-saturated fatty acyl-[acp] in the intracellular. MNXR63931_i (EC 2.3.1.51), no gene assigned.
- H(+) + NADH(2-) + a trans-2-enoyl-[acyl-carrier protein] <=> a 2,3,4-saturated fatty acyl-[acp] + NAD(+) in the intracellular. MNXR20330_i (EC 1.3.1.9), no gene assigned.
- CO(2) + a 3-oxoacyl-[acp] + holo-[acyl-carrier protein] <=> a 2,3,4-saturated fatty acyl-[acp] + a malonyl-[acp] in the intracellular. MNXR36837_i (EC 2.3.1.41), encoded by MetaCyc_GHQ6_1800_MONOMER.
- H(+) + a trans-2-enoyl-[acyl-carrier protein] + NADPH <=> NADP(+) + a 2,3,4-saturated fatty acyl-[acp] in the intracellular. MNXR20331_i (EC 1.3.1.10), encoded by MetaCyc_GHQ6_1800_MONOMER.
- H(+) + a cis-delta21-3-oxo-C40:1-[acp] + NADPH <=> a cis-delta21-3-hydroxyC40:1-[acp] + NADP(+) in the intracellular. MNXR64043_i (EC 1.1.1.100), no gene assigned.
- H(+) + a cis-delta19-3-oxo-C38:1-[acp] + NADPH <=> a cis-delta19-3-hydroxyC38:1-[acp] + NADP(+) in the intracellular. MNXR64012_i (EC 1.1.1.100), no gene assigned.
- H(+) + a cis-delta17-3-oxo-C36:1-[acp] + NADPH <=> a cis-delta17-3-hydroxyC36:1-[acp] + NADP(+) in the intracellular. MNXR64086_i (EC 1.1.1.100), no gene assigned.
- H(+) + a cis-delta15-3-oxo-C34:1-[acp] + NADPH <=> a cis-delta15-3-hydroxyC34:1-[acp] + NADP(+) in the intracellular. MNXR64051_i (EC 1.1.1.100), no gene assigned.
- H(+) + a cis-delta13-3-oxo-C32:1-[acp] + NADPH <=> a cis-delta13-3-hydroxyC32:1-[acp] + NADP(+) in the intracellular. MNXR64039_i (EC 1.1.1.100), no gene assigned.
- H(+) + a cis-delta11-3-oxo-C30:1-[acp] + NADPH <=> a cis-delta11-3-hydroxyC30:1-[acp] + NADP(+) in the intracellular. MNXR64021_i (EC 1.1.1.100), no gene assigned.
- H(+) + a cis-delta9-3-oxo-C28:1-[acp] + NADPH <=> a cis-delta9-3-hydroxyC28:1-[acp] + NADP(+) in the intracellular. MNXR64035_i (EC 1.1.1.100), no gene assigned.
- H(+) + a cis-delta7-3-oxo-C26:1-[acp] + NADPH <=> a cis-delta7-3-hydroxyC26:1-[acp] + NADP(+) in the intracellular. MNXR64052_i (EC 1.1.1.100), no gene assigned.
- H(+) + a cis-delta5-3-oxo-C24:1-[acp] + NADPH <=> a cis-delta5-3-hydroxyC24:1-[acp] + NADP(+) in the intracellular. MNXR64080_i (EC 1.1.1.100), no gene assigned.
- NADPH + a 3-oxo-behenoyl-[acp] <=> NADP(+) + a (R)-3-hydroxybehenoyl-[acp] in the intracellular. MNXR24442_i (EC 1.1.1.100), no gene assigned.
- H2O + a trans-docos-2-enoyl-[acp] <=> a (R)-3-hydroxybehenoyl-[acp] in the intracellular. MNXR24505_i (EC 4.2.1.-), no gene assigned.
- H(+) + NADPH + precorrin-6A <=> NADP(+) + precorrin-6B in the intracellular. MNXR32099_i (EC 1.3.1.54), encoded by MetaCyc_GHQ6_1196_MONOMER.
- H(+) + NADPH + 3-[(3aS,4S,7aS)-7a-methyl-1,5-dioxo-octahydro-1H-inden-4-yl]propanoyl-CoA <=> 5-hydroxy-3-[(3aS,4S,5R,7aS)-7a-methyl-1,5-dioxo-octahydro-1H-inden-4-yl]propanoyl-CoA + NADP(+) in the intracellular. MNXR22342_i (EC 1.1.1.145), no gene assigned.
- AH2 + (2E)-3-[(3aS,4S,5R,7aS)-5-hydroxy-7a-methyl-1-oxo-octahydro-1H-inden-4-yl]prop-2-enoyl-CoA <=> 5-hydroxy-3-[(3aS,4S,5R,7aS)-7a-methyl-1,5-dioxo-octahydro-1H-inden-4-yl]propanoyl-CoA + an oxidized electron acceptor in the intracellular. MNXR62680_i (EC 1.3.99.-), no gene assigned.
- AH2 + fumarate(2-) <=> succinate(2-) + an oxidized electron acceptor in the intracellular. succinate:acceptor oxidoreductase (EC 1.3.99.1), encoded by CDHC01_0310 or CDHC01_0311 or CDHC01_0312.
- AH2 + 3-(cyclohexa-1,3-dien-1-yl)-2-oxopropanoate <=> an oxidized electron acceptor + 3-[(1S)-cyclohex-3-en-1-yl)]-2-oxopropanoate in the intracellular. MNXR62455_i, no gene assigned.
- AH2 + prephenate <=> dehydroprephenate + an oxidized electron acceptor in the intracellular. MNXR62454_i, no gene assigned.
- H(+) + dehydroprephenate <=> CO(2) + H2O + 3-(cyclohexa-1,3-dien-1-yl)-2-oxopropanoate in the intracellular. MNXR21674_i, no gene assigned.
- CoA + oxidized ferredoxin + 5-chloro-4-hydroxy-2-oxopentanoate <=> 4-chloro-3-hydroxybutyryl-CoA + CO(2) + reduced ferredoxin in the intracellular. MNXR62453_i (EC 4.1.1.-), no gene assigned.
- 4-chloro-3-hydroxybutyryl-CoA <=> 4-chloro-crotonyl-CoA + H2O in the intracellular. MNXR21671_i (EC 4.2.1.-), no gene assigned.
- H(+) + pyruvate + a [pyruvate dehydrogenase E2 protein] N6-lipoyl-L-lysine <=> CO(2) + a [pyruvate dehydrogenase E2 protein] N6-S-acetyldihydrolipoyl-L-lysine in the intracellular. MNXR24112_i (EC 1.2.4.1), encoded by MetaCyc_GHQ6_1661_MONOMER or MetaCyc_GHQ6_1912_MONOMER.
- Thiamine diphosphate + a [pyruvate dehydrogenase E2 protein] N6-S-acetyldihydrolipoyl-L-lysine <=> a [pyruvate dehydrogenase E2 protein] N6-lipoyl-L-lysine + 2-Hydroxyethyl-ThPP in the intracellular. MNXR62612_i, encoded by MetaCyc_GHQ6_1661_MONOMER or MetaCyc_GHQ6_1912_MONOMER.
- pyruvate + 2-Hydroxyethyl-ThPP <=> H(+) + 2-acetyllactate + Thiamine diphosphate in the intracellular. 2-Acetolactate pyruvate-lyase (carboxylating) (EC 2.2.1.6), encoded by CDHC01_1008 or CDHC01_1009.
- H(+) + 2-acetyllactate + an oxidized electron acceptor <=> CO(2) + butane-2,3-dione + AH2 in the intracellular. MNXR63289_i, no gene assigned.
- AH2 <=> an oxidized electron acceptor + H2 in the intracellular. hydrogen:(acceptor) oxidoreductase (EC 1.12.1.2, 1.12.2.1, 1.12.99.6), encoded by MetaCyc_GHQ6_628_MONOMER or MetaCyc_GHQ6_629_MONOMER or MetaCyc_GHQ6_630_MONOMER.
- H(+) + AH2 + N-methylmyosmine <=> (S)-nicotine + an oxidized electron acceptor in the intracellular. MNXR62777_i (EC 1.3.99.-), no gene assigned.
- (S)-6-hydroxynicotinium(1+) + AH2 <=> (S)-nicotine + H2O + an oxidized electron acceptor in the intracellular. MNXR56691_i (EC 1.5.99.4), no gene assigned.
- H2O + an oxidized electron acceptor + 4-oxo-4-(pyridin-3-yl)butanoate <=> AH2 + 4-(6-hydroxypyridin-3-yl)-4-oxobutanoate in the intracellular. MNXR62780_i, no gene assigned.
- H2O + an oxidized electron acceptor + (R)-nicotine <=> (R)-6-hydroxynicotinium + AH2 in the intracellular. MNXR58209_i (EC 1.5.99.4), no gene assigned.
- pyruvate + AH2 <=> (S)-lactate + an oxidized electron acceptor in the intracellular. MNXR62000_i, encoded by MetaCyc_GHQ6_381_MONOMER or MetaCyc_GHQ6_2204_MONOMER.
- H(+) + NADH(2-) + an oxidized electron acceptor <=> AH2 + NAD(+) in the intracellular. NADH:acceptor oxidoreductase (EC 1.6.99.3, 1.6.99.5), encoded by MetaCyc_GHQ6_1178_MONOMER.
- 2 H(+) + 2-iminoacetate + 5'-deoxyadenosine + L-methionine zwitterion + 4-methylphenol + an oxidized electron acceptor <=> S-adenosyl-L-methionine + AH2 + L-tyrosine zwitterion in the intracellular. MNXR57578_i (EC 4.1.99.19), no gene assigned.
- 2 H2O + an oxidized electron acceptor <=> hydrogen peroxide + AH2 in the intracellular. donor:hydrogen-peroxide oxidoreductase (EC 1.11.1.16, 1.11.1.21, 1.11.1.7), encoded by MetaCyc_GHQ6_246_MONOMER.
- H2O + hydroxylamine + an oxidized electron acceptor <=> NH4(+) + AH2 + dioxygen in the intracellular. ammonia monooxygenase (EC 1.14.99.39), no gene assigned.
- 2 H(+) + 3 AH2 + heme b + 3 dioxygen <=> Fe(2+) + 3 H2O + biliverdin(2-) + carbon monoxide + 3 an oxidized electron acceptor in the intracellular. MNXR61977_i (EC 1.14.99.3), encoded by MetaCyc_GHQ6_1642_MONOMER.
- 2 Fe(2+) + 2 dioxygen <=> 2 Fe(3+) + 2 superoxide in the intracellular. MNXR22215_i, no gene assigned.
- H(+) + Fe(2+) + hydrogen peroxide <=> Fe(3+) + H2O + hydroxyl in the intracellular. MNXR62621_i, no gene assigned.
- H(+) + 8-oxo-dGTP <=> dGTP(3-) + hydroxyl in the intracellular. MNXR62372_i, no gene assigned.
- H(+) + 8-oxo-GTP <=> GTP + hydroxyl in the intracellular. MNXR62371_i, no gene assigned.
- H2O + dGTP(3-) + an oxidized flavodoxin <=> a reduced flavodoxin + GTP in the intracellular. MNXR24366_i, no gene assigned.
- H2O + dCTP(3-) + an oxidized flavodoxin <=> a reduced flavodoxin + CTP(3-) in the intracellular. MNXR24363_i, no gene assigned.
- H2O + an oxidized flavodoxin + dUTP(3-) <=> UTP (3-) + a reduced flavodoxin in the intracellular. MNXR24364_i, no gene assigned.
- S-adenosyl-L-methionine + a reduced flavodoxin + a [formate C acetyltransferase]-glycine <=> a [formate C acetyltransferase]-glycin -2-yl radical + a flavodoxin semiquinone + 5'-deoxyadenosine + L-methionine zwitterion in the intracellular. MNXR49917_i (EC 1.97.1.4), encoded by MetaCyc_GHQ6_423_MONOMER.
- H(+) + biotin + 2 5'-deoxyadenosine + 2 L-methionine zwitterion + an unsulfurated sulfur acceptor <=> dethiobiotin(1-) + 2 S-adenosyl-L-methionine + S-sulfanyl-[acceptor] in the intracellular. MNXR49040_i (EC 2.8.1.6), encoded by MetaCyc_GHQ6_108_MONOMER or MetaCyc_GHQ6_1063_MONOMER.
- an L-cysteine desulfurase + S-sulfanyl-[acceptor] <=> an [L-cysteine desulfurase]-S-sulfanyl-L-cysteine + a sulfur acceptor in the intracellular. MNXR49618_i, encoded by MetaCyc_GHQ6_1007_MONOMER or MetaCyc_GHQ6_1254_MONOMER.
- L-cysteine zwitterion + an L-cysteine desulfurase <=> L-alanine zwitterion + an [L-cysteine desulfurase]-S-sulfanyl-L-cysteine in the intracellular. MNXR24160_i (EC 2.8.1.7), encoded by MetaCyc_GHQ6_1007_MONOMER or MetaCyc_GHQ6_1254_MONOMER.
- AMP + an L-cysteine desulfurase + a thiocarboxy-adenylated-[ThiS-Protein] <=> an [L-cysteine desulfurase]-S-sulfanyl-L-cysteine + a carboxy-adenylated-[ThiS sulfur-carrier protein] in the intracellular. MNXR22265_i, no gene assigned.
- diphosphate(3-) + a carboxy-adenylated-[ThiS sulfur-carrier protein] <=> a ThiS sulfur-carrier protein + ATP in the intracellular. MNXR24017_i (EC 2.7.7.73), no gene assigned.
- 2-iminoacetate + 1-deoxy-D-xylulose 5-phosphate(2-) + a thiocarboxy-adenylated-[ThiS-Protein] <=> a ThiS sulfur-carrier protein + 2 H2O + (R,Z)- 2-(2-carboxy-4-methylthiazol-5(2H)-ylidene)ethyl phosphate in the intracellular. MNXR24802_i (EC 2.8.1.10), encoded by MetaCyc_GHQ6_35_MONOMER.
- 2 H(+) + 2-Methyl-4-amino-5-hydroxymethylpyrimidine diphosphate + (R,Z)- 2-(2-carboxy-4-methylthiazol-5(2H)-ylidene)ethyl phosphate <=> diphosphate(3-) + CO(2) + thiamine(1+) monophosphate(2-) in the intracellular. MNXR62641_i (EC 2.5.1.3), encoded by MetaCyc_GHQ6_33_MONOMER.
- H(+) + a reduced hydrogenase 3 + CO(2) <=> an oxidized hydrogenase 3 + formate in the intracellular. MNXR22038_i, no gene assigned.
- 2 H(+) + a reduced hydrogenase 3 <=> an oxidized hydrogenase 3 + H2 in the intracellular. MNXR62576_i, encoded by MetaCyc_GHQ6_628_MONOMER.
- 5 H(+) + NADH(2-) + 2 reduced ferredoxin <=> 2 oxidized ferredoxin + NAD(+) + 2 H2 in the intracellular. hydrogen:NAD+, ferredoxin oxidoreductase (EC 1.12.1.4), encoded by MetaCyc_GHQ6_628_MONOMER.
- reduced ferredoxin + an oxidized plastocyanin <=> oxidized ferredoxin + hnu + a reduced plastocyanin in the intracellular. plastocyanin:ferredoxin oxidoreductase (light-dependent) (EC 1.97.1.12), no gene assigned.
- 2 plastoquinol-9 + dioxygen <=> 2 plastoquinone-9 + 2 H2O + 4 hnu in the intracellular. MNXR26753_i (EC 1.10.3.9), no gene assigned.
- H(+) + plastoquinone-9 + NADPH <=> plastoquinol-9 + NADP(+) in the intracellular. MNXR62581_i (EC 1.6.5.2), no gene assigned.
- 2 H(+) + plastoquinol-9 + 2 an oxidized plastocyanin <=> 4 H(+) + plastoquinone-9 + 2 a reduced plastocyanin in the intracellular. Plastoquinol:oxidized-plastocyanin oxidoreductase (EC 1.10.9.1, 1.10.99.1), no gene assigned.
- plastoquinol-9 + 9,9',15-tri-cis-zeta-carotene <=> plastoquinone-9 + 15,9'-di-cis-phytofluene in the intracellular. MNXR22015_i (EC 1.3.5.5), encoded by MetaCyc_GHQ6_1828_MONOMER.
- plastoquinol-9 + 15,9'-di-cis-phytofluene <=> plastoquinone-9 + 15-cis-phytoene in the intracellular. MNXR22014_i (EC 1.3.5.5), encoded by MetaCyc_GHQ6_1828_MONOMER.
- 2 plastoquinol-9 + 9,9',15-tri-cis-zeta-carotene <=> 2 plastoquinone-9 + 15-cis-phytoene in the intracellular. MNXR21412_i (EC 1.3.5.5), encoded by MetaCyc_GHQ6_1828_MONOMER.
- 2 trans,trans,cis-Geranylgeranyl diphosphate <=> 2 diphosphate(3-) + 15-cis-phytoene in the intracellular. MNXR62927_i (EC 2.5.1.32), encoded by MetaCyc_GHQ6_1827_MONOMER.
- Dimethylallyl diphosphate + polynucleotide <=> diphosphate(3-) + a tRNA containing N6-dimethylallyladenosine in the intracellular. MNXR63935_i (EC 2.5.1.75), encoded by MetaCyc_GHQ6_1426_MONOMER.
- 2-Amino-4-hydroxy-6-hydroxymethyl-7,8-dihydropteridine diphosphate + 4-(β-D-ribofuranosyl)aminobenzene-5'-phosphate <=> 2 H(+) + diphosphate(3-) + 7,8-H2pterin-6-yl-methyl-4-(β-D-ribofuranosyl)aminobenzene 5'-phosphate in the intracellular. MNXR55232_i, encoded by MetaCyc_GHQ6_916_MONOMER or MetaCyc_GHQ6_1951_MONOMER.
- acetate + ATP + a [citrate-lyase] (thiol form) <=> diphosphate(3-) + AMP + a [citrate-lyase] (acetyl form) in the intracellular. MNXR20224_i (EC 6.2.1.22), no gene assigned.
- S-acetylphosphopantotheine(2-) + a [citrate-lyase] (thiol form) <=> D-pantetheine 4'-phosphate + a [citrate-lyase] (acetyl form) in the intracellular. MNXR19391_i (EC 2.3.1.49), no gene assigned.
- 6 H2O + a [citrate-lyase] (acetyl form) <=> 6 acetate + a [citrate-lyase] (thiol form) in the intracellular. MNXR20227_i (EC 3.1.2.16), no gene assigned.
- citrate <=> acetate + oxaloacetate in the intracellular. citrate oxaloacetate-lyase (forming acetate from the pro-S carboxymethyl group of citrate) (EC 4.1.3.6), encoded by CDHC01_0758 or CDHC01_0712 or MetaCyc_GHQ6_781_MONOMER.